Cardiolipin Biosynthesis CL(i-14:0/i-16:0/a-17:0/i-21:0) (SMP0063024, PW063983)

Organism: Homo sapiens
Category: Metabolite Pathway / Disease

Description
Cardiolipin (CL) is an important component of the inner mitochondrial membrane where it constitutes about 20% of the total lipid composition. It is essential for the optimal function of numerous enzymes that are involved in mitochondrial energy metabolism. (Wikipedia) Cardiolipin biosynthesis occurs mainly in the mitochondria, but there also exists an alternative synthesis route for CDP-diacylglycerol that takes place in the endoplasmic reticulum. This second route may supplement this pathway. All membrane-localized enzymes are coloured dark green in the image. First, dihydroxyacetone phosphate (or glycerone phosphate) from glycolysis is used by the cytosolic enzyme glycerol-3-phosphate dehydrogenase [NAD(+)] to synthesize sn-glycerol 3-phosphate. Second, the mitochondrial outer membrane enzyme glycerol-3-phosphate acyltransferase esterifies an acyl-group to the sn-1 position of sn-glycerol 3-phosphate to form 1-acyl-sn-glycerol 3-phosphate (lysophosphatidic acid or LPA). Third, the enzyme 1-acyl-sn-glycerol-3-phosphate acyltransferase converts LPA into phosphatidic acid (PA or 1,2-diacyl-sn-glycerol 3-phosphate) by esterifying an acyl-group to the sn-2 position of the glycerol backbone. PA is then transferred to the inner mitochondrial membrane to continue cardiolipin synthesis. Fourth, magnesium-dependent phosphatidate cytidylyltransferase catalyzes the conversion of PA into CDP-diacylglycerol. Fifth, CDP-diacylglycerol--glycerol-3-phosphate 3-phosphatidyltransferase synthesizes phosphatidylglycerophosphate (PGP). Sixth, phosphatidylglycerophosphatase and protein-tyrosine phosphatase dephosphorylates PGP to form phosphatidylglycerol (PG). Last, cardiolipin synthase catalyzes the synthesis of cardiolipin by transferring a phosphatidyl group from a second CDP-diacylglycerol to PG. It requires a divalent metal cation cofactor. Newly synthesized cardiolipins undergo remodeling, a process carried out by the enzyme tafazzin. A mutated tafazzin gene disrupts this post-synthetic remodeling and causes Barth syndrome (BTHS), an X-linked human disease (PMID: 16973164). BTHS patients seem to lack acyl specificity and consequently, many potential cardiolipin species can exist (PMID: 16226238).

Proteins
Phosphatidate cytidylyltransferase 2 (CDS2, O95674); Cardiolipin synthase (CRLS1, Q9UJA2); CDP-diacylglycerol--glycerol-3-phosphate 3-phosphatidyltransferase, mitochondrial (PGS1, Q32NB8); Glycerol-3-phosphate acyltransferase 1, mitochondrial (GPAM, Q9HCL2); Glycerol-3-phosphate dehydrogenase [NAD(+)], cytoplasmic (GPD1, P21695); Phosphatidylglycerophosphatase and protein-tyrosine phosphatase 1 (PTPMT1, Q8WUK0); 1-acyl-sn-glycerol-3-phosphate acyltransferase epsilon (AGPAT5, Q9NUQ2)

Metabolites
CDP-DG(a-17:0/i-21:0); CDP-DG(i-14:0/i-16:0); CL(i-14:0/i-16:0/a-17:0/i-21:0); Coenzyme A; Cytidine monophosphate; Cytidine triphosphate; Dihydroxyacetone phosphate; Glycerol 3-phosphate; Hydrogen Ion; Isohexadecanoyl-CoA; Isotetradecanoyl-CoA; LPA(i-14:0/0:0); NAD; NADH; PA(i-14:0/i-16:0); PG(i-14:0/i-16:0); PGP(i-14:0/i-16:0); Phosphate; Pyrophosphate; Water

Reactions
1. NADH + Dihydroxyacetone phosphate + Hydrogen Ion => NAD + Glycerol 3-phosphate; enzyme: Glycerol-3-phosphate dehydrogenase [NAD(+)], cytoplasmic (GPD1)
2. Isotetradecanoyl-CoA + Glycerol 3-phosphate => Coenzyme A + LPA(i-14:0/0:0); enzyme: Glycerol-3-phosphate acyltransferase 1, mitochondrial (GPAM)
3. LPA(i-14:0/0:0) + Isohexadecanoyl-CoA => Coenzyme A + PA(i-14:0/i-16:0); enzyme: 1-acyl-sn-glycerol-3-phosphate acyltransferase epsilon (AGPAT5)
4. Cytidine triphosphate + PA(i-14:0/i-16:0) => CDP-DG(i-14:0/i-16:0) + Pyrophosphate; enzyme: Phosphatidate cytidylyltransferase 2 (CDS2); EC 2.7.7.41
5. CDP-DG(i-14:0/i-16:0) + Glycerol 3-phosphate => Cytidine monophosphate + PGP(i-14:0/i-16:0); enzyme: CDP-diacylglycerol--glycerol-3-phosphate 3-phosphatidyltransferase, mitochondrial (PGS1); EC 2.7.8.5
6. Water + PGP(i-14:0/i-16:0) => PG(i-14:0/i-16:0) + Phosphate; enzyme: Phosphatidylglycerophosphatase and protein-tyrosine phosphatase 1 (PTPMT1)
7. PG(i-14:0/i-16:0) + CDP-DG(a-17:0/i-21:0) => Cytidine monophosphate + CL(i-14:0/i-16:0/a-17:0/i-21:0); enzyme: Cardiolipin synthase (CRLS1)

Linked pathways
Glycolysis via Dihydroxyacetone phosphate

References
PMID 16678169, PMID 21173190, PMID 22409430, PMID 18238778, PMID 16460752, PMID 24549054, PMID 7772607, PMID 14702039, PMID 17974005